iCyj826 (Fxe/biomodels), a genome-scale metabolic model of an organism or community that the file does not name: subsystems with one or two reactions
The model file names no subsystems; reactions are grouped by the subsystem or pathway that their identifiers have in BiGG, VMH, KEGG or MetaCyc, so a group may be only a fragment of its pathway.

1. L-Alanine racemase, EC 5.1.1.1
   L-Alanine ⇌ D-Alanine  (cytosol)
   Genes: Cyan7822_0264
2. D-AlanineD-Alanine ligase (ADP-forming), EC 6.3.2.4
   2 D-Alanine + ATP ⇌ H+ + ADP + Phosphate + Ala-Ala  (cytosol)
   Genes: Cyan7822_1355
Subsystem: D-Alanine metabolism

1. L-Aspartate 1-carboxy-lyase, EC 4.1.1.11
   L-Aspartate + H+ → CO2 + beta-Alanine  (cytosol)
   Genes: Cyan7822_1860
2. (R)-Pantoate:beta-alanine ligase (AMP-forming), EC 6.3.2.1
   ATP + beta-Alanine + Pantoate → H+ + PPi + AMP + PAN  (cytosol)
   Genes: Cyan7822_5599
Subsystem: beta-Alanine metabolism

1. UTP:alpha-D-glucose-1-phosphate uridylyltransferase, EC 2.7.7.9
   H+ + UTP + Glucose-1-phosphate ⇌ PPi + UDP-glucose  (cytosol)
   Genes: Cyan7822_1062
2. UDPglucose:NAD+ oxidoreductase, EC 1.1.1.22
   H2O + 2 NAD + UDP-glucose ⇌ 2 NADH + 3 H+ + UDPglucuronate  (cytosol)
   Genes: Cyan7822_5295
Subsystem: Pentose and glucuronate interconversions

1. Succinate:(acceptor) oxidoreductase, EC 1.3.99.1
   FAD + Succinate → FADH2 + Fumarate  (cytosol)
   Genes: Cyan7822_1551 and Cyan7822_3071
Subsystem: Carbon fixation pathways in prokaryotes

1. GTP cyclohydrolase I, EC 3.5.4.16
   H2O + GTP → H+ + Formate + 7,8-Dihydroneopterin 3'-triphosphate  (cytosol)
   Genes: Cyan7822_5589
Subsystem: superpathway of chorismate metabolism

1. phosphoserine phosphatase (L-serine), EC 3.1.3.3
   H2O + phosphoserine → Phosphate + L-Serine  (cytosol)
   Genes: Cyan7822_1261
Subsystem: Glycine and Serine Metabolism

1. Hydrogen:NAD+ oxidoreductase, EC 1.12.1.2
   NAD + H2 → NADH + H+  (cytosol)
   Genes: (Cyan7822_3467 and Cyan7822_3465) and Cyan7822_3468 and Cyan7822_3472 and Cyan7822_3471
Subsystem: hydrogen oxidation II (aerobic, NAD)

1. hydrogen:NADP+ oxidoreductase, EC 1.12.1.3
   NADP + H2 → H+ + NADPH  (cytosol)
   Genes: (Cyan7822_3467 and Cyan7822_3465) and Cyan7822_3468 and Cyan7822_3472 and Cyan7822_3471
Subsystem: hydrogen oxidation III (anaerobic, NADP)

1. L-Lysine carboxy-lyase, EC 4.1.1.18
   H+ + L-Lysine → CO2 + Cadaverine  (cytosol)
   Genes: Cyan7822_0102
Subsystem: Lysine degradation

1. L-Aspartate-4-semialdehyde hydro-lyase (adding pyruvate and, EC 4.2.1.52
   Pyruvate + L-Aspartate4-semialdehyde → 2 H2O + H+ + Dihydrodipicolinate  (cytosol)
   Genes: Cyan7822_1775
Subsystem: L-lysine biosynthesis I

1. Superoxide:superoxide oxidoreductase, EC 1.15.1.1
   2 H+ + 2 O2- → O2 + H2O2  (cytosol)
   Genes: Cyan7822_0198
Subsystem: superoxide radicals degradation

1. Pyrophosphate phosphohydrolase, EC 3.6.1.1
   H2O + PPi → H+ + 2 Phosphate  (cytosol)
   Genes: Cyan7822_5485
Subsystem: (aminomethyl)phosphonate degradation

1. D-Glucose-6-phosphate:NADP+ 1-oxoreductase, EC 1.1.1.49
   NADP + D-glucose-6-phosphate ⇌ H+ + NADPH + 6-phospho-D-glucono-1-5-lactone  (cytosol)
   Genes: Cyan7822_4173
Subsystem: pentose phosphate pathway (oxidative branch) I

1. NADH:Fe2+ oxidoreductase, EC 1.16.1.7
   NADH + 2 fe3 → NAD + H+ + 2 Fe2+  (cytosol)
   Genes: Cyan7822_0406
Subsystem: iron reduction and absorption

1. Propanoate:CoA ligase (AMP-forming), EC 6.2.1.1
   ATP + CoA + Propionate → PPi + AMP + Propionyl-CoA  (cytosol)
   Genes: Cyan7822_0764
Subsystem: beta-alanine biosynthesis II

1. carbamoyl-phosphate synthase, EC 6.3.5.5
   NH3 + 2 ATP + H2CO3 → H+ + 2 ADP + Phosphate + Carbamoylphosphate  (cytosol)
   Genes: Cyan7822_3179 and Cyan7822_0772
Subsystem: UREA CYCLE

1. ATP:acetate phosphotransferase, EC 2.7.2.1
   ATP + Acetate ⇌ ADP + Acetylphosphate  (cytosol)
   Genes: Cyan7822_5235
Subsystem: Taurine and hypotaurine metabolism

1. Cellulose synthase, EC 2.4.1.12
   UDP-glucose → H+ + UDP + Cellulose  (cytosol)
   Genes: Cyan7822_2652
Subsystem: Glycogen and sucrose metabolism

1. Farnesyl diphosphate:Isopentenyl diphosphate farnesyl transferase, EC 2.5.1.31
   Isopentenyldiphosphate + Farnesyldiphosphate → PPi + trans,trans,cis-Geranylgeranyl diphosphate  (cytosol)
   Genes: Cyan7822_1151
Subsystem: rubber biosynthesis

1. Squalene synthase, EC 2.5.1.21
   H+ + NADPH + 2 Farnesyldiphosphate → 2 PPi + NADP + Supraene  (cytosol)
   Genes: Cyan7822_0086
Subsystem: superpathway of ergosterol biosynthesis I

1. squalene mutase (cyclizing), EC 5.4.99.17
   Supraene → Diploptene  (cytosol)
   Genes: Cyan7822_0123
2. squalene mutase (cyclizing), EC 5.4.99.17
   H2O + Supraene → 22-Hopanol  (cytosol)
   Genes: Cyan7822_0123
Subsystem: Sesquiterpenoid and triterpenoid biosynthesis

1. arsenite efflux via ATP hydrolysis (periplasm), EC 3.6.3.16
   H2O [cytosol] + ATP [cytosol] + Arsenite [cytosol] → H+ [cytosol] + ADP [cytosol] + Phosphate [cytosol] + Arsenite [periplasm]
   Genes: Cyan7822_0048
Subsystem: arsenate detoxification IV (mycothiol)

1. L-aspartate oxidase, EC 1.4.3.16
   L-Aspartate + Fumarate → H+ + Succinate + Iminoaspartate  (cytosol)
   Genes: Cyan7822_4403
Subsystem: NAD de novo biosynthesis IV (anaerobic)

1. D-Ala-D-Ala dipeptidase, EC 3.4.13.22, 3.4.17.14
   H2O + Ala-Ala → 2 D-Alanine  (cytosol)
   Genes: Cyan7822_3187
Subsystem: vancomycin resistance I

1. threonine-phosphate decarboxylase
   H+ + L-Threonine phosphate → CO2 + (R)-1-Aminopropan-2-yl phosphate  (cytosol)
   Genes: Cyan7822_1040
Subsystem: Vitamin B12 metabolism

1. 2C-methyl-D-erythritol 2,4 cyclodiphosphate dehydratase
   NADH + 2-C-methyl-D-erythritol2-4-cyclodiphosphate → H2O + NAD + 1-Hydroxy-2-methyl-2-butenyl 4-diphosphate  (cytosol)
   Genes: Cyan7822_1548
Subsystem: Polyprenyl Metabolism

1. ammonium transport via diffusion
   NH3 [periplasm] ⇌ NH3 [cytosol]
   Genes: Cyan7822_3944 or Cyan7822_2642
2. nitrite transport via proton symport
   H+ [periplasm] + Nitrite [periplasm] ⇌ H+ [cytosol] + Nitrite [cytosol]
   Genes: Cyan7822_3926
Subsystem: Transport, extracellular

1. arsenite transporter via uniport
   Arsenite [cytosol] → Arsenite [periplasm]
   Genes: Cyan7822_5307 or Cyan7822_1509
2. arsenite transport via diffusion (extracellular to periplasm)
   Arsenite [extracellular] ⇌ Arsenite [periplasm]
Subsystem: arsenic detoxification (mammals)

1. rxn03796, EC 2.3.1.16
   CoA + Benzoyl acetyl-CoA ⇌ Acetyl-CoA + Benzoyl-CoA  (cytosol)
   Genes: Cyan7822_1326
Subsystem: Ethylbenzene degradation

1. Propanoyl-CoA:acetyl-CoA C-acyltransferase, EC 2.3.1.16
   Propionyl-CoA + Choloyl-CoA ⇌ CoA + 3alpha,7alpha,12alpha-Trihydroxy-5beta-24-oxocholestanoyl-CoA  (cytosol)
   Genes: Cyan7822_1326
Subsystem: Primary bile acid biosynthesis

1. Acetyl-CoA:acetyl-CoA C-acetyltransferase, EC 2.3.1.16
   2 Acetyl-CoA ⇌ CoA + Acetoacetyl-CoA  (cytosol)
   Genes: Cyan7822_1326
2. primary_alcohol:NAD+ oxidoreductase, EC 1.1.1.1
   NAD + 1-Alcohol ⇌ NADH + H+ + RCHO  (cytosol)
   Genes: (Cyan7822_1604) and (Cyan7822_3475)
Subsystem: Fatty Acid Degradation

1. rxn07727, EC 2.3.1.16
   Acetyl-CoA + (4Z,7Z,10Z,13Z,16Z,19Z)-Docosahexaenoyl-CoA ⇌ CoA + (6Z,9Z,12Z,15Z,18Z,21Z)-3-Oxotetracosahexa-6,9,12,15,18,21-enoyl-CoA  (cytosol)
   Genes: Cyan7822_1326
2. rxn07743, EC 2.3.1.16
   Acetyl-CoA + (4Z,7Z,10Z,13Z,16Z)-Docosapentaenoyl-CoA ⇌ CoA + (6Z,9Z,12Z,15Z,18Z)-3-Oxotetracosapenta-6,9,12,15,18-enoyl-CoA  (cytosol)
   Genes: Cyan7822_1326
Subsystem: Biosynthesis of unsaturated fatty acids

1. 7-methyl-3-oxo-6-octenoyl-CoA:acetyl-CoA C-acyltransferase, EC 2.3.1.16
   CoA + 7-Methyl-3-oxo-6-octenoyl-CoA ⇌ Acetyl-CoA + 5-Methylhex-4-enoyl-CoA  (cytosol)
   Genes: Cyan7822_1326
2. 3-methylcrotonyl-CoA:acetyl-CoA C-acyltransferase, EC 2.3.1.16
   CoA + 5-Methyl-3-oxo-4-hexenoyl-CoA ⇌ Acetyl-CoA + Dimethylacryloyl-CoA  (cytosol)
   Genes: Cyan7822_1326
Subsystem: Geraniol degradation

1. alcohol:NAD+ oxidoreductase, EC 1.1.1.1
   NAD + (2-Naphthyl)methanol ⇌ NADH + H+ + 2-Naphthaldehyde  (cytosol)
   Genes: (Cyan7822_1604) and (Cyan7822_3475)
2. alcohol:NAD+ oxidoreductase, EC 1.1.1.1
   NAD + 1-Naphthalenemethanol ⇌ NADH + H+ + 1-Naphthaldehyde  (cytosol)
   Genes: (Cyan7822_1604) and (Cyan7822_3475)
Subsystem: Naphthalene degradation

1. Retinol:NAD+ oxidoreductase, EC 1.1.1.1
   NAD + Retinol ⇌ NADH + H+ + Retinal  (cytosol)
   Genes: (Cyan7822_1604) and (Cyan7822_3475)
Subsystem: Retinol metabolism

1. CTP:choline-phosphate cytidylyltransferase, EC 2.7.7.15
   H+ + CTP + 2-Trimethylaminoethylphosphonate ⇌ PPi + CMP-2-trimethylaminoethylphosphonate  (cytosol)
   Genes: Cyan7822_6771
Subsystem: Phosphonate and phosphinate metabolism

1. O3-acetyl-L-serine:pyrazole 1-(2-amino-2-carboxyethyl)transferase, EC 2.5.1.51
   O-Acetyl-L-serine + Pyrazole ⇌ H+ + Acetate + beta-Pyrazol-1-ylalanine  (cytosol)
   Genes: Cyan7822_2876
Subsystem: beta-pyrazole-1-ylalanine biosynthesis

1. 4-Methylmuconolactone lyase (decyclizing), EC 5.5.1.1
   4-Methylmuconolactone ⇌ H+ + 3-Methyl-cis,cis-muconate  (cytosol)
   Genes: Cyan7822_0117
Subsystem: Toluene degradation

1. 2-Hydroxy-2-hydropyrone-4,6-dicarboxylate lyase (decyclizing), EC 5.5.1.1
   4-Carboxy-2-hydroxymuconate semialdehyde → 2-Hydroxy-2-hydropyrone-4,6-dicarboxylate  (cytosol)
   Genes: Cyan7822_0117
2. 4-Carboxymuconolactone carboxy-lyase, EC 4.1.1.44
   H+ + 4-Carboxymuconolactone → CO2 + 3-oxoadipate-enol-lactone  (cytosol)
   Genes: Cyan7822_6013
Subsystem: Benzoate degradation

1. 2,5-Dihydro-5-oxofuran-2-acetate lyase (decyclizing), EC 5.5.1.1
   Muconolactone ⇌ H+ + cis,cis-Muconate  (cytosol)
   Genes: Cyan7822_0117
Subsystem: catechol degradation to beta-ketoadipate

1. 4-fluoromuconolactone lyase (decyclizing), EC 5.5.1.1
   H+ + 3-Fluoro-cis,cis-muconate ⇌ 4-Fluoromuconolactone  (cytosol)
   Genes: Cyan7822_0117
Subsystem: Fluorobenzoate degradation

1. fatty-acid--CoA ligase (tetradecanoate), EC 6.2.1.3
   H+ + ATP + CoA + Myristic acid → PPi + AMP + Myristoyl-CoA  (cytosol)
   Genes: Cyan7822_0163 or Cyan7822_4842 or Cyan7822_5813 or Cyan7822_5861 or Cyan7822_5887 or Cyan7822_5889 or Cyan7822_5976 or Cyan7822_5977 or Cyan7822_5978 or Cyan7822_5886
2. fatty-acid--CoA ligase (octadecanoate), EC 6.2.1.3
   H+ + ATP + CoA + ocdca → PPi + AMP + strcoa  (cytosol)
   Genes: Cyan7822_0163 or Cyan7822_4842 or Cyan7822_5813 or Cyan7822_5861 or Cyan7822_5887 or Cyan7822_5889 or Cyan7822_5976 or Cyan7822_5977 or Cyan7822_5978 or Cyan7822_5886
Subsystem: long-chain fatty acid activation

1. fatty-acid--CoA ligase (octanoate), peroxisomal, EC 6.2.1.3
   H+ + ATP + CoA + octanoate → PPi + AMP + Octanoyl-CoA  (cytosol)
   Genes: Cyan7822_0163 or Cyan7822_4842 or Cyan7822_5813 or Cyan7822_5861 or Cyan7822_5887 or Cyan7822_5889 or Cyan7822_5976 or Cyan7822_5977 or Cyan7822_5978 or Cyan7822_5886
Subsystem: octane oxidation

1. fatty-acid--CoA ligase (dodecanoate), peroxisomal, EC 6.2.1.3
   H+ + ATP + CoA + ddca → PPi + AMP + Lauroyl-CoA  (cytosol)
   Genes: Cyan7822_0163 or Cyan7822_4842 or Cyan7822_5813 or Cyan7822_5861 or Cyan7822_5887 or Cyan7822_5889 or Cyan7822_5976 or Cyan7822_5977 or Cyan7822_5978 or Cyan7822_5886
Subsystem: superpathway of fatty acid biosynthesis II (plant)

1. fatty-acid--CoA ligase (decanoate), peroxisomal, EC 6.2.1.3
   H+ + ATP + CoA + Decanoate → PPi + AMP + Decanoyl-CoA  (cytosol)
   Genes: Cyan7822_0163 or Cyan7822_4842 or Cyan7822_5813 or Cyan7822_5861 or Cyan7822_5887 or Cyan7822_5889 or Cyan7822_5976 or Cyan7822_5977 or Cyan7822_5978 or Cyan7822_5886
Subsystem: fatty acid salvage

1. rxn02896, EC 5.1.1.17
   Isopenicillin N ⇌ Penicillin N  (cytosol)
   Genes: Cyan7822_0165
Subsystem: Penicillin and cephalosporin biosynthesis

1. GDPmannose:dolichyl-phosphate O-beta-D-mannosyltransferase, EC 2.4.1.83
   GDP-mannose + Dolichyl phosphate ⇌ GDP + Dolichyl phosphate D-mannose  (cytosol)
   Genes: (Cyan7822_0185 or Cyan7822_3990 or Cyan7822_3993 or Cyan7822_5781 or Cyan7822_5814 or Cyan7822_6774) and (Cyan7822_3737) and (Cyan7822_5788)
Subsystem: N-Glycan biosynthesis

1. Estrone 3-sulfate sulfohydrolase, EC 3.1.6.1
   H2O + Estrone 3-sulfate → H+ + Sulfate + Estrone  (cytosol)
   Genes: Cyan7822_0281 or Cyan7822_2504 or Cyan7822_5918
Subsystem: Steroid hormone biosynthesis

1. Phosphoenolpyruvate:glycerone phosphotransferase, EC 2.7.1.121
   Phosphoenolpyruvate + Glycerone → Pyruvate + Glycerone-phosphate  (cytosol)
   Genes: (Cyan7822_0574) and (Cyan7822_0576)
Subsystem: glycerol degradation V

1. L-Kynurenine,NADPH:oxygen oxidoreductase (3-hydroxylating), EC 1.14.13.9
   O2 + H+ + NADPH + L-Kynurenine → H2O + NADP + 3-Hydroxy-L-kynurenine  (cytosol)
   Genes: Cyan7822_0577
Subsystem: Tryptophan metabolism

1. D-Galactosyl-N-acetyl-D-galactosaminyl-(N-acetylneuraminyl)-D-, EC 3.2.1.23
   H2O + GM1 → Galactose + GM2  (cytosol)
   Genes: Cyan7822_5582
2. N-Acetyl-D-galactosaminyl-(N-acetylneuraminyl)-D-galactosyl-D-, EC 3.2.1.52
   H2O + GM2 → N-Acetyl-D-chondrosamine + GM3  (cytosol)
   Genes: Cyan7822_0729
Subsystem: Glycosphingolipid biosynthesis - ganglio series

1. UDP galactose:undecaprenyl-phosphate galactose phosphotransferase, EC 2.7.8.6
   UDP-galactose + Undecaprenylphosphate ⇌ UMP + alpha-D-Galactosyl-diphosphoundecaprenol  (cytosol)
   Genes: Cyan7822_0913 or Cyan7822_2007 or Cyan7822_4310
Subsystem: succinoglycan biosynthesis

1. FMNH2:NADP+ oxidoreductase, EC 1.5.1.29
   H+ + NADPH + FMN → NADP + FMNH2  (cytosol)
   Genes: Cyan7822_1111 or Cyan7822_2428
2. FMNH2:NAD+ oxidoreductase, EC 1.5.1.29
   NADH + H+ + FMN → NAD + FMNH2  (cytosol)
   Genes: Cyan7822_1111 or Cyan7822_2428
Subsystem: Butirosin and neomycin biosynthesis

1. 2-dehydro-D-gluconate:NADP+ 2-oxidoreductase, EC 1.1.1.274
   NADP + 2-Dehydro-D-gluconate ⇌ H+ + NADPH + 2,5-diketo-D-gluconate  (cytosol)
   Genes: Cyan7822_1434
2. 2-dehydro-L-idonate:NADP+ 5-oxidoreductase, EC 1.1.1.274
   NADP + L-Sorbosonate ⇌ H+ + NADPH + 2,5-diketo-D-gluconate  (cytosol)
   Genes: Cyan7822_1434
Subsystem: ketogluconate metabolism

1. UDP-N-acetyl-D-mannosamine:N-acetyl-beta-D-, EC 2.4.1.187
   UDP-N-acetyl-D-mannosamine + Undecaprenyl diphospho N-acetyl-glucosamine ⇌ UDP + N-Acetyl-beta-D-mannosaminyl-1,4-N-acetyl-D- glucosaminyldiphosphoundecaprenol  (cytosol)
   Genes: Cyan7822_1902 or Cyan7822_3754
Subsystem: poly(ribitol phosphate) wall teichoic acid biosynthesis I (B. subtilis)

1. 5,6,7,8-tetrahydropteridine:NADPH+ oxidoreductase, EC 1.5.1.34
   NADP + Tetrahydropteridine → H+ + NADPH + Dihydropteridine  (cytosol)
   Genes: Cyan7822_2825
2. 5,6,7,8-tetrahydropteridine:NADH+ oxidoreductase, EC 1.5.1.34
   NAD + Tetrahydropteridine → NADH + H+ + Dihydropteridine  (cytosol)
   Genes: Cyan7822_2825
Subsystem: tetrahydropteridine recycling

1. Hg:NADP+ oxidoreductase, EC 1.16.1.1
   NADP + Hg ⇌ H+ + NADPH + Hg2+  (cytosol)
   Genes: Cyan7822_3808
Subsystem: phenylmercury acetate degradation

1. Formamide amidohydrolase, EC 3.5.1.49
   H2O + Formamide → NH3 + Formate  (cytosol)
   Genes: Cyan7822_4316
Subsystem: Cyanoamino acid metabolism

1. (R)-3-Hydroxybutanoate:NAD+ oxidoreductase, EC 1.1.1.30
   NAD + (R)-3-Hydroxybutanoate ⇌ NADH + H+ + Acetoacetate  (cytosol)
   Genes: Cyan7822_4863
Subsystem: Synthesis and degradation of ketone bodies

1. 3-Ketolactose galactohydrolase, EC 3.2.1.23
   H2O + 3-Ketolactose → beta-D-Glucose + 3-Keto-beta-D-galactose  (cytosol)
   Genes: Cyan7822_5582
Subsystem: lactose degradation II

1. rxn11742, EC 1.1.1.153
   2 H+ + 2 NADPH + 6-Pyruvoyltetrahydropterin → 2 NADP + Tetrahydrobiopterin  (cytosol)
   Genes: Cyan7822_5590
Subsystem: erythro-tetrahydrobiopterin biosynthesis I

1. 3alpha,7alpha,12alpha-Trihydroxy-5beta-cholanate:NAD+, EC 1.1.1.159
   NAD + Cholate ⇌ NADH + H+ + 3alpha,12alpha-Dihydroxy-7-oxo-5beta-cholanate  (cytosol)
   Genes: Cyan7822_5662
Subsystem: glycocholate metabolism (bacteria)

1. L-Dehydroascorbate lactonohydrolase, EC 3.1.1.17
   H2O + Dehydroascorbate ⇌ H+ + 2,3-Dioxo-L-gulonate  (cytosol)
   Genes: Cyan7822_6104
2. L-Gulono-1,4-lactone lactonohydrolase, EC 3.1.1.17
   H2O + L-Gulonolactone → H+ + Gulonate  (cytosol)
   Genes: Cyan7822_6104
Subsystem: Ascorbate and aldarate metabolism

1. epsilon-Caprolactone lactonohydrolase, EC 3.1.1.17
   H2O + 2-Oxepanone → H+ + 6-Hydroxyhexanoate  (cytosol)
   Genes: Cyan7822_6104
Subsystem: Caprolactam degradation

1. Nitrogen transport via diffusion (extracellular to periplasm)
   N2 [extracellular] ⇌ N2 [periplasm]
Subsystem: Transport, Outer Membrane

1. L-alanine transport via diffusion (extracellular to periplasm)
   L-Alanine [extracellular] ⇌ L-Alanine [periplasm]
2. L-aspartate transport via diffusion (extracellular to periplasm)
   L-Aspartate [extracellular] ⇌ L-Aspartate [periplasm]
Subsystem: C4 photosynthetic carbon assimilation cycle, NAD-ME type

1. glycerol transport via diffusion (extracellular to periplasm)
   Glycerol [extracellular] ⇌ Glycerol [periplasm]
2. glycerol transport via diffusion reversible
   Glycerol [cytosol] ⇌ Glycerol [periplasm]
Subsystem: glycerol degradation I

1. O2 transport via diffusion
   O2 [periplasm] ⇌ O2 [cytosol]
Subsystem: Inorganic Ion Transport and Metabolism

1. H2S transport via diffusion
   H2S [periplasm] → H2S [cytosol]
Subsystem: Transport, periplasmatic

1. 2-Oxoglutarate carboxy-lyase, EC 4.1.1.71
   2-Oxoglutarate + H+ → CO2 + 4-Oxobutanoate  (cytosol)
   Genes: Cyan7822_5298
Subsystem: TCA cycle IV (2-oxoglutarate decarboxylase)